One subsystem of AGORA2 Escherichia coli KTE22, a genome-scale metabolic model of Escherichia coli KTE22, version 2.01: 16 reactions and 24 genes.

- D-ribulose 5-phosphate(2-) → 3,4-dihydroxy-2-butanone 4-phosphate + Formate + H+ in the cytosol. 3,4-Dihydroxy-2-butanone-4-phosphate synthase (EC 4.1.99.12), encoded by 1169341.3.3113_6.peg.
- 4-(1-D-Ribitylamino)-5-aminouracil + 3,4-dihydroxy-2-butanone 4-phosphate → 6,7-Dimethyl-8-(1-D-ribityl)lumazine + 2 H2O + phosphate in the cytosol. riboflavin synthase (EC 2.5.1.9), encoded by 1169341.3.191_8.peg.
- 2 6,7-Dimethyl-8-(1-D-ribityl)lumazine → 4-(1-D-Ribitylamino)-5-aminouracil + Riboflavin in the cytosol. riboflavin synthase (EC 2.5.1.9), encoded by 1169341.3.1444_10.peg.
- CTP + Riboflavin ⇌ CDP + FMN + H+ in the cytosol. CTP:riboflavin 5-phosphotransferase, encoded by WP_001298324.1.
- FMN + H2O → phosphate + Riboflavin in the cytosol. Acid Phosphatase (FMN) (EC 3.1.3.2), encoded by WP_000114251.1.
- ATP + Riboflavin → ADP + FMN + H+ in the cytosol. Riboflavin Kinase (EC 2.7.1.26), encoded by 1169341.3.4718_19_17.peg.
- ATP + FMN + H+ → FAD + Diphosphate in the cytosol. FMN Adenylyltransferase (EC 2.7.7.2), encoded by 1169341.3.4718_19_17.peg.
- FMN + H+ + NADH → Reduced FMN + NAD+ in the cytosol. FMN reductase (EC 1.5.1.29), encoded by WP_001028100.1 or WP_001179442.1 or WEA_RS20405.
- 2,5-Diamino-6-(ribosylamino)-4-(3H)-pyrimidinone 5-phosphate + H2O + H+ → 5-Amino-6-(5-phosphoribosylamino)uracil + Ammonium in the cytosol. diaminohydroxyphosphoribosylaminopryrimidine deaminase (25drapp) (EC 3.5.4.26), encoded by 1169341.3.190_2_5.peg.
- 5-Amino-6-(5-phosphoribosylamino)uracil + H+ + NADPH → 5-Amino-6-(5-phosphoribitylamino)uracil + NADP+ in the cytosol. 5-amino-6-(5-phosphoribosylamino)uracil reductase (EC 1.1.1.193), encoded by 1169341.3.190_2_5.peg.
- 5-Amino-6-(5-phosphoribitylamino)uracil + H2O → 4-(1-D-Ribitylamino)-5-aminouracil + phosphate in the cytosol. pyrimidine phosphatase (EC 3.1.3.-), encoded by WP_001298457.1.
- 4 Fe2+ + 4 H+ + O2 → 4 Fe3+ + 2 H2O in the cytosol. Ferroxidase (EC 1.16.3.1), encoded by WEA_RS21090.
- GTP + 3 H2O → 2,5-Diamino-6-hydroxy-4-(5-phosphoribosylamino)-pyrimidine + Formate + 2 H+ + Diphosphate in the cytosol. GTP cyclohydrolase II (EC 3.5.4.25), encoded by 1169341.3.1141.peg.
- 2,5-Diamino-6-hydroxy-4-(5-phosphoribosylamino)-pyrimidine + H2O + H+ → 5-Amino-6-(5-phosphoribosylamino)uracil + Ammonium in the cytosol. diaminohydroxyphosphoribosylaminopyrimidine deaminase (EC 3.5.4.26), encoded by (WEA_RS22775 and WEA_RS22775) or (WP_001296347.1 or WEA_RS10365).
- ATP + GTP → AMP + Guanosine 3-diphosphate 5-triphosphate + H+ in the cytosol. GTP diphosphokinase (EC 2.7.6.5), encoded by WEA_RS10920 or WEA_RS06070 or WP_000226815.1.
- H2O + NMN → phosphate + N-Ribosylnicotinamide in the cytosol. 5-Nucleotidase (dTMP) (EC 3.1.3.35, 3.1.3.5, 3.1.3.89), encoded by (WEA_RS04545 or WEA_RS04555 or WEA_RS04560 or WEA_RS22450) or WEA_RS03870.

Genes: WP_000114251.1, 1169341.3.190_2_5.peg, 1169341.3.3113_6.peg, WEA_RS22775, WP_001296347.1, WEA_RS10365, WEA_RS21090, 1169341.3.4718_19_17.peg, WP_001028100.1, WP_001179442.1, WEA_RS20405, 1169341.3.1141.peg, WEA_RS10920, WEA_RS06070, WP_000226815.1, WEA_RS04545, WEA_RS04555, WEA_RS04560, WEA_RS22450, WEA_RS03870, WP_001298457.1, WP_001298324.1, 1169341.3.191_8.peg, 1169341.3.1444_10.peg

Subsystem: Vitamin B2 metabolism